One subsystem of KBase model GCF_001483385.1, a genome-scale metabolic model of Tenacibaculum dicentrarchi: 4 reactions and 2 genes.
The model file names no subsystems; reactions are grouped by the subsystem or pathway that their identifiers have in BiGG, VMH, KEGG or MetaCyc, so a group may be only a fragment of its pathway.

1. carbonate hydro-lyase (carbon-dioxide-forming), EC 4.2.1.1
   H+ + H2CO3 ⇌ H2O + CO2  (cytosol)
   Genes: AUW17_RS12280

2. nitric oxide, NAD(P)H2:oxygen oxidoreductase, EC 1.14.12.17
   NADH + 2 O2 + 2 NO ⇌ NAD + H+ + 2 Nitrate  (cytosol)
   Genes: AUW17_RS09120

3. nitric oxide, NADPH2:oxygen oxidoreductase, EC 1.14.12.17
   NADPH + 2 O2 + 2 NO ⇌ NADP + H+ + 2 Nitrate  (cytosol)
   Genes: AUW17_RS09120

4. ammonia:ferricytochrome-c oxidoreductase, EC 1.7.2.2
   2 H2O + NH3 + 6 Cytochrome c3+ → 8 H+ + Nitrite + 6 Cytochrome c2+  (cytosol)

Genes: AUW17_RS12280, AUW17_RS09120

Subsystem: Nitrogen metabolism